One subsystem of The Consensus Genome-Scale Metabolic Model of Yeast (hongzhonglu/digital_cell_course), a genome-scale metabolic model of Saccharomyces cerevisiae S288C: 188 reactions (part 1 of 2).

- inositol-P-ceramide B' (C24) [Golgi] -> 0.910264 inositol-P-ceramide backbone [Golgi] + 0.284483 C18:0 chain [cytoplasm] + 0.368644 C24:0 chain [cytoplasm]. inositol-P-ceramide B' (C24) [Golgi] SLIME rxn, no gene assigned. pseudo-reaction part of the SLIMEr formalism (PR #112); units in mg/gDWh
- 0.00808584 C16:0 chain + 0.0237302 C16:1 chain + 0.00226632 C18:0 chain + 0.00870664 C18:1 chain -> lipid chain in the cytoplasm. lipid chain pseudoreaction, no gene assigned. pseudo-reaction part of the SLIMEr formalism (PR #112); units in mg/gDWh
- inositol-P-ceramide B' (C26) [Golgi] -> 0.938317 inositol-P-ceramide backbone [Golgi] + 0.284483 C18:0 chain [cytoplasm] + 0.396698 C26:0 chain [cytoplasm]. inositol-P-ceramide B' (C26) [Golgi] SLIME rxn, no gene assigned. pseudo-reaction part of the SLIMEr formalism (PR #112); units in mg/gDWh
- inositol-P-ceramide C (C24) [Golgi] -> 0.926263 inositol-P-ceramide backbone [Golgi] + 0.284483 C18:0 chain [cytoplasm] + 0.368644 C24:0 chain [cytoplasm]. inositol-P-ceramide C (C24) [Golgi] SLIME rxn, no gene assigned. pseudo-reaction part of the SLIMEr formalism (PR #112); units in mg/gDWh
- inositol-P-ceramide C (C26) [Golgi] -> 0.954317 inositol-P-ceramide backbone [Golgi] + 0.284483 C18:0 chain [cytoplasm] + 0.396698 C26:0 chain [cytoplasm]. inositol-P-ceramide C (C26) [Golgi] SLIME rxn, no gene assigned. pseudo-reaction part of the SLIMEr formalism (PR #112); units in mg/gDWh
- inositol-P-ceramide A (C24) [Golgi] -> 0.894264 inositol-P-ceramide backbone [Golgi] + 0.284483 C18:0 chain [cytoplasm] + 0.368644 C24:0 chain [cytoplasm]. inositol-P-ceramide A (C24) [Golgi] SLIME rxn, no gene assigned. pseudo-reaction part of the SLIMEr formalism (PR #112); units in mg/gDWh
- inositol-P-ceramide A (C26) [Golgi] -> 0.922318 inositol-P-ceramide backbone [Golgi] + 0.284483 C18:0 chain [cytoplasm] + 0.396698 C26:0 chain [cytoplasm]. inositol-P-ceramide A (C26) [Golgi] SLIME rxn, no gene assigned. pseudo-reaction part of the SLIMEr formalism (PR #112); units in mg/gDWh
- inositol-P-ceramide B (C24) [Golgi] -> 0.910264 inositol-P-ceramide backbone [Golgi] + 0.284483 C18:0 chain [cytoplasm] + 0.368644 C24:0 chain [cytoplasm]. inositol-P-ceramide B (C24) [Golgi] SLIME rxn, no gene assigned. pseudo-reaction part of the SLIMEr formalism (PR #112); units in mg/gDWh
- inositol-P-ceramide B (C26) [Golgi] -> 0.938317 inositol-P-ceramide backbone [Golgi] + 0.284483 C18:0 chain [cytoplasm] + 0.396698 C26:0 chain [cytoplasm]. inositol-P-ceramide B (C26) [Golgi] SLIME rxn, no gene assigned. pseudo-reaction part of the SLIMEr formalism (PR #112); units in mg/gDWh
- inositol-P-ceramide D (C24) [Golgi] -> 0.942262 inositol-P-ceramide backbone [Golgi] + 0.284483 C18:0 chain [cytoplasm] + 0.368644 C24:0 chain [cytoplasm]. inositol-P-ceramide D (C24) [Golgi] SLIME rxn, no gene assigned. pseudo-reaction part of the SLIMEr formalism (PR #112); units in mg/gDWh
- inositol-P-ceramide D (C26) [Golgi] -> 0.970316 inositol-P-ceramide backbone [Golgi] + 0.284483 C18:0 chain [cytoplasm] + 0.396698 C26:0 chain [cytoplasm]. inositol-P-ceramide D (C26) [Golgi] SLIME rxn, no gene assigned. pseudo-reaction part of the SLIMEr formalism (PR #112); units in mg/gDWh
- inositol phosphomannosylinositol phosphoceramide A (C24) [Golgi] -> 1.29853 inositol phosphomannosylinositol phosphoceramide backbone [Golgi] + 0.284483 C18:0 chain [cytoplasm] + 0.368644 C24:0 chain [cytoplasm]. inositol phosphomannosylinositol phosphoceramide A (C24) [Golgi] SLIME rxn, no gene assigned. pseudo-reaction part of the SLIMEr formalism (PR #112); units in mg/gDWh
- inositol phosphomannosylinositol phosphoceramide A (C26) [Golgi] -> 1.32658 inositol phosphomannosylinositol phosphoceramide backbone [Golgi] + 0.284483 C18:0 chain [cytoplasm] + 0.396698 C26:0 chain [cytoplasm]. inositol phosphomannosylinositol phosphoceramide A (C26) [Golgi] SLIME rxn, no gene assigned. pseudo-reaction part of the SLIMEr formalism (PR #112); units in mg/gDWh
- inositol phosphomannosylinositol phosphoceramide B' (C24) [Golgi] -> 1.31453 inositol phosphomannosylinositol phosphoceramide backbone [Golgi] + 0.284483 C18:0 chain [cytoplasm] + 0.368644 C24:0 chain [cytoplasm]. inositol phosphomannosylinositol phosphoceramide B' (C24) [Golgi] SLIME rxn, no gene assigned. pseudo-reaction part of the SLIMEr formalism (PR #112); units in mg/gDWh
- inositol phosphomannosylinositol phosphoceramide B' (C26) [Golgi] -> 1.34258 inositol phosphomannosylinositol phosphoceramide backbone [Golgi] + 0.284483 C18:0 chain [cytoplasm] + 0.396698 C26:0 chain [cytoplasm]. inositol phosphomannosylinositol phosphoceramide B' (C26) [Golgi] SLIME rxn, no gene assigned. pseudo-reaction part of the SLIMEr formalism (PR #112); units in mg/gDWh
- inositol phosphomannosylinositol phosphoceramide B (C24) [Golgi] -> 1.31453 inositol phosphomannosylinositol phosphoceramide backbone [Golgi] + 0.284483 C18:0 chain [cytoplasm] + 0.368644 C24:0 chain [cytoplasm]. inositol phosphomannosylinositol phosphoceramide B (C24) [Golgi] SLIME rxn, no gene assigned. pseudo-reaction part of the SLIMEr formalism (PR #112); units in mg/gDWh
- inositol phosphomannosylinositol phosphoceramide B (C26) [Golgi] -> 1.34258 inositol phosphomannosylinositol phosphoceramide backbone [Golgi] + 0.284483 C18:0 chain [cytoplasm] + 0.396698 C26:0 chain [cytoplasm]. inositol phosphomannosylinositol phosphoceramide B (C26) [Golgi] SLIME rxn, no gene assigned. pseudo-reaction part of the SLIMEr formalism (PR #112); units in mg/gDWh
- inositol phosphomannosylinositol phosphoceramide C (C24) [Golgi] -> 1.33053 inositol phosphomannosylinositol phosphoceramide backbone [Golgi] + 0.284483 C18:0 chain [cytoplasm] + 0.368644 C24:0 chain [cytoplasm]. inositol phosphomannosylinositol phosphoceramide C (C24) [Golgi] SLIME rxn, no gene assigned. pseudo-reaction part of the SLIMEr formalism (PR #112); units in mg/gDWh
- inositol phosphomannosylinositol phosphoceramide C (C26) [Golgi] -> 1.35858 inositol phosphomannosylinositol phosphoceramide backbone [Golgi] + 0.284483 C18:0 chain [cytoplasm] + 0.396698 C26:0 chain [cytoplasm]. inositol phosphomannosylinositol phosphoceramide C (C26) [Golgi] SLIME rxn, no gene assigned. pseudo-reaction part of the SLIMEr formalism (PR #112); units in mg/gDWh
- inositol phosphomannosylinositol phosphoceramide D (C24) [Golgi] -> 1.34653 inositol phosphomannosylinositol phosphoceramide backbone [Golgi] + 0.284483 C18:0 chain [cytoplasm] + 0.368644 C24:0 chain [cytoplasm]. inositol phosphomannosylinositol phosphoceramide D (C24) [Golgi] SLIME rxn, no gene assigned. pseudo-reaction part of the SLIMEr formalism (PR #112); units in mg/gDWh
- inositol phosphomannosylinositol phosphoceramide D (C26) [Golgi] -> 1.37458 inositol phosphomannosylinositol phosphoceramide backbone [Golgi] + 0.284483 C18:0 chain [cytoplasm] + 0.396698 C26:0 chain [cytoplasm]. inositol phosphomannosylinositol phosphoceramide D (C26) [Golgi] SLIME rxn, no gene assigned. pseudo-reaction part of the SLIMEr formalism (PR #112); units in mg/gDWh
- mannosylinositol phosphorylceramide B' (C24) [Golgi] -> 1.07241 mannosylinositol phosphorylceramide backbone [Golgi] + 0.284483 C18:0 chain [cytoplasm] + 0.368644 C24:0 chain [cytoplasm]. mannosylinositol phosphorylceramide B' (C24) [Golgi] SLIME rxn, no gene assigned. pseudo-reaction part of the SLIMEr formalism (PR #112); units in mg/gDWh
- mannosylinositol phosphorylceramide B' (C26) [Golgi] -> 1.10046 mannosylinositol phosphorylceramide backbone [Golgi] + 0.284483 C18:0 chain [cytoplasm] + 0.396698 C26:0 chain [cytoplasm]. mannosylinositol phosphorylceramide B' (C26) [Golgi] SLIME rxn, no gene assigned. pseudo-reaction part of the SLIMEr formalism (PR #112); units in mg/gDWh
- mannosylinositol phosphorylceramide C (C24) [Golgi] -> 1.08841 mannosylinositol phosphorylceramide backbone [Golgi] + 0.284483 C18:0 chain [cytoplasm] + 0.368644 C24:0 chain [cytoplasm]. mannosylinositol phosphorylceramide C (C24) [Golgi] SLIME rxn, no gene assigned. pseudo-reaction part of the SLIMEr formalism (PR #112); units in mg/gDWh
- mannosylinositol phosphorylceramide C (C26) [Golgi] -> 1.11646 mannosylinositol phosphorylceramide backbone [Golgi] + 0.284483 C18:0 chain [cytoplasm] + 0.396698 C26:0 chain [cytoplasm]. mannosylinositol phosphorylceramide C (C26) [Golgi] SLIME rxn, no gene assigned. pseudo-reaction part of the SLIMEr formalism (PR #112); units in mg/gDWh
- mannosylinositol phosphorylceramide A (C24) [Golgi] -> 1.05641 mannosylinositol phosphorylceramide backbone [Golgi] + 0.284483 C18:0 chain [cytoplasm] + 0.368644 C24:0 chain [cytoplasm]. mannosylinositol phosphorylceramide A (C24) [Golgi] SLIME rxn, no gene assigned. pseudo-reaction part of the SLIMEr formalism (PR #112); units in mg/gDWh
- mannosylinositol phosphorylceramide A (C26) [Golgi] -> 1.08446 mannosylinositol phosphorylceramide backbone [Golgi] + 0.284483 C18:0 chain [cytoplasm] + 0.396698 C26:0 chain [cytoplasm]. mannosylinositol phosphorylceramide A (C26) [Golgi] SLIME rxn, no gene assigned. pseudo-reaction part of the SLIMEr formalism (PR #112); units in mg/gDWh
- mannosylinositol phosphorylceramide B (C24) [Golgi] -> 1.07241 mannosylinositol phosphorylceramide backbone [Golgi] + 0.284483 C18:0 chain [cytoplasm] + 0.368644 C24:0 chain [cytoplasm]. mannosylinositol phosphorylceramide B (C24) [Golgi] SLIME rxn, no gene assigned. pseudo-reaction part of the SLIMEr formalism (PR #112); units in mg/gDWh
- mannosylinositol phosphorylceramide B (C26) [Golgi] -> 1.10046 mannosylinositol phosphorylceramide backbone [Golgi] + 0.284483 C18:0 chain [cytoplasm] + 0.396698 C26:0 chain [cytoplasm]. mannosylinositol phosphorylceramide B (C26) [Golgi] SLIME rxn, no gene assigned. pseudo-reaction part of the SLIMEr formalism (PR #112); units in mg/gDWh
- mannosylinositol phosphorylceramide D (C24) [Golgi] -> 1.1044 mannosylinositol phosphorylceramide backbone [Golgi] + 0.284483 C18:0 chain [cytoplasm] + 0.368644 C24:0 chain [cytoplasm]. mannosylinositol phosphorylceramide D (C24) [Golgi] SLIME rxn, no gene assigned. pseudo-reaction part of the SLIMEr formalism (PR #112); units in mg/gDWh
- mannosylinositol phosphorylceramide D (C26) [Golgi] -> 1.13246 mannosylinositol phosphorylceramide backbone [Golgi] + 0.284483 C18:0 chain [cytoplasm] + 0.396698 C26:0 chain [cytoplasm]. mannosylinositol phosphorylceramide D (C26) [Golgi] SLIME rxn, no gene assigned. pseudo-reaction part of the SLIMEr formalism (PR #112); units in mg/gDWh
- 1-phosphatidyl-1D-myo-inositol (1-16:0, 2-16:1) -> 0.809028 1-phosphatidyl-1D-myo-inositol backbone + 0.256429 C16:0 chain + 0.254413 C16:1 chain in the cytoplasm. 1-phosphatidyl-1D-myo-inositol (1-16:0, 2-16:1) [cytoplasm] SLIME rxn, no gene assigned. pseudo-reaction part of the SLIMEr formalism (PR #112); units in mg/gDWh
- 0.0069103 1-phosphatidyl-1D-myo-inositol backbone + 0.0265829 ergosterol + 0.0068058 ergosterol ester backbone + 0.0014801 fatty acid backbone + 0.0059508 phosphatidyl-L-serine backbone + 0.025783 phosphatidylcholine backbone + 0.0069293 phosphatidylethanolamine backbone + 0.0068571 triglyceride backbone -> lipid backbone in the cytoplasm. lipid backbone pseudoreaction, no gene assigned. pseudo-reaction part of the SLIMEr formalism (PR #112); units in mg/gDWh
- 1-phosphatidyl-1D-myo-inositol (1-16:1, 2-16:1) -> 0.807012 1-phosphatidyl-1D-myo-inositol backbone + 0.508826 C16:1 chain in the cytoplasm. 1-phosphatidyl-1D-myo-inositol (1-16:1, 2-16:1) [cytoplasm] SLIME rxn, no gene assigned. pseudo-reaction part of the SLIMEr formalism (PR #112); units in mg/gDWh
- 1-phosphatidyl-1D-myo-inositol (1-18:0, 2-16:1) -> 0.837082 1-phosphatidyl-1D-myo-inositol backbone + 0.254413 C16:1 chain + 0.284483 C18:0 chain in the cytoplasm. 1-phosphatidyl-1D-myo-inositol (1-18:0, 2-16:1) [cytoplasm] SLIME rxn, no gene assigned. pseudo-reaction part of the SLIMEr formalism (PR #112); units in mg/gDWh
- 1-phosphatidyl-1D-myo-inositol (1-18:1, 2-16:1) -> 0.835066 1-phosphatidyl-1D-myo-inositol backbone + 0.254413 C16:1 chain + 0.282467 C18:1 chain in the cytoplasm. 1-phosphatidyl-1D-myo-inositol (1-18:1, 2-16:1) [cytoplasm] SLIME rxn, no gene assigned. pseudo-reaction part of the SLIMEr formalism (PR #112); units in mg/gDWh
- 1-phosphatidyl-1D-myo-inositol (1-16:0, 2-18:1) -> 0.837082 1-phosphatidyl-1D-myo-inositol backbone + 0.256429 C16:0 chain + 0.282467 C18:1 chain in the cytoplasm. 1-phosphatidyl-1D-myo-inositol (1-16:0, 2-18:1) [cytoplasm] SLIME rxn, no gene assigned. pseudo-reaction part of the SLIMEr formalism (PR #112); units in mg/gDWh
- 1-phosphatidyl-1D-myo-inositol (1-16:1, 2-18:1) -> 0.835066 1-phosphatidyl-1D-myo-inositol backbone + 0.254413 C16:1 chain + 0.282467 C18:1 chain in the cytoplasm. 1-phosphatidyl-1D-myo-inositol (1-16:1, 2-18:1) [cytoplasm] SLIME rxn, no gene assigned. pseudo-reaction part of the SLIMEr formalism (PR #112); units in mg/gDWh
- 1-phosphatidyl-1D-myo-inositol (1-18:0, 2-18:1) -> 0.865136 1-phosphatidyl-1D-myo-inositol backbone + 0.284483 C18:0 chain + 0.282467 C18:1 chain in the cytoplasm. 1-phosphatidyl-1D-myo-inositol (1-18:0, 2-18:1) [cytoplasm] SLIME rxn, no gene assigned. pseudo-reaction part of the SLIMEr formalism (PR #112); units in mg/gDWh
- 1-phosphatidyl-1D-myo-inositol (1-18:1, 2-18:1) -> 0.86312 1-phosphatidyl-1D-myo-inositol backbone + 0.564934 C18:1 chain in the cytoplasm. 1-phosphatidyl-1D-myo-inositol (1-18:1, 2-18:1) [cytoplasm] SLIME rxn, no gene assigned. pseudo-reaction part of the SLIMEr formalism (PR #112); units in mg/gDWh
- ergosteryl palmitoleate [endoplasmic reticulum membrane] -> 0.633054 ergosterol ester backbone [endoplasmic reticulum membrane] + 0.254413 C16:1 chain [cytoplasm]. ergosteryl palmitoleate [endoplasmic reticulum membrane] SLIME rxn, no gene assigned. pseudo-reaction part of the SLIMEr formalism (PR #112); units in mg/gDWh
- ergosteryl oleate [endoplasmic reticulum membrane] -> 0.661108 ergosterol ester backbone [endoplasmic reticulum membrane] + 0.282467 C18:1 chain [cytoplasm]. ergosteryl oleate [endoplasmic reticulum membrane] SLIME rxn, no gene assigned. pseudo-reaction part of the SLIMEr formalism (PR #112); units in mg/gDWh
- palmitate -> 0.255421 fatty acid backbone + 0.256429 C16:0 chain in the cytoplasm. palmitate [cytoplasm] SLIME rxn, no gene assigned. pseudo-reaction part of the SLIMEr formalism (PR #112); units in mg/gDWh
- palmitoleate -> 0.253405 fatty acid backbone + 0.254413 C16:1 chain in the cytoplasm. palmitoleate [cytoplasm] SLIME rxn, no gene assigned. pseudo-reaction part of the SLIMEr formalism (PR #112); units in mg/gDWh
- stearate -> 0.283475 fatty acid backbone + 0.284483 C18:0 chain in the cytoplasm. stearate [cytoplasm] SLIME rxn, no gene assigned. pseudo-reaction part of the SLIMEr formalism (PR #112); units in mg/gDWh
- oleate -> 0.281459 fatty acid backbone + 0.282467 C18:1 chain in the cytoplasm. oleate [cytoplasm] SLIME rxn, no gene assigned. pseudo-reaction part of the SLIMEr formalism (PR #112); units in mg/gDWh
- phosphatidyl-L-serine (1-16:0, 2-16:1) [endoplasmic reticulum membrane] -> 0.733964 phosphatidyl-L-serine backbone [endoplasmic reticulum membrane] + 0.256429 C16:0 chain [cytoplasm] + 0.254413 C16:1 chain [cytoplasm]. phosphatidyl-L-serine (1-16:0, 2-16:1) [endoplasmic reticulum membrane] SLIME rxn, no gene assigned. pseudo-reaction part of the SLIMEr formalism (PR #112); units in mg/gDWh
- phosphatidyl-L-serine (1-16:1, 2-16:1) [endoplasmic reticulum membrane] -> 0.731948 phosphatidyl-L-serine backbone [endoplasmic reticulum membrane] + 0.508826 C16:1 chain [cytoplasm]. phosphatidyl-L-serine (1-16:1, 2-16:1) [endoplasmic reticulum membrane] SLIME rxn, no gene assigned. pseudo-reaction part of the SLIMEr formalism (PR #112); units in mg/gDWh
- phosphatidyl-L-serine (1-18:0, 2-16:1) [endoplasmic reticulum membrane] -> 0.762018 phosphatidyl-L-serine backbone [endoplasmic reticulum membrane] + 0.254413 C16:1 chain [cytoplasm] + 0.284483 C18:0 chain [cytoplasm]. phosphatidyl-L-serine (1-18:0, 2-16:1) [endoplasmic reticulum membrane] SLIME rxn, no gene assigned. pseudo-reaction part of the SLIMEr formalism (PR #112); units in mg/gDWh
- phosphatidyl-L-serine (1-18:1, 2-16:1) [endoplasmic reticulum membrane] -> 0.760002 phosphatidyl-L-serine backbone [endoplasmic reticulum membrane] + 0.254413 C16:1 chain [cytoplasm] + 0.282467 C18:1 chain [cytoplasm]. phosphatidyl-L-serine (1-18:1, 2-16:1) [endoplasmic reticulum membrane] SLIME rxn, no gene assigned. pseudo-reaction part of the SLIMEr formalism (PR #112); units in mg/gDWh
- phosphatidyl-L-serine (1-16:0, 2-18:1) [endoplasmic reticulum membrane] -> 0.762018 phosphatidyl-L-serine backbone [endoplasmic reticulum membrane] + 0.256429 C16:0 chain [cytoplasm] + 0.282467 C18:1 chain [cytoplasm]. phosphatidyl-L-serine (1-16:0, 2-18:1) [endoplasmic reticulum membrane] SLIME rxn, no gene assigned. pseudo-reaction part of the SLIMEr formalism (PR #112); units in mg/gDWh
- phosphatidyl-L-serine (1-16:1, 2-18:1) [endoplasmic reticulum membrane] -> 0.760002 phosphatidyl-L-serine backbone [endoplasmic reticulum membrane] + 0.254413 C16:1 chain [cytoplasm] + 0.282467 C18:1 chain [cytoplasm]. phosphatidyl-L-serine (1-16:1, 2-18:1) [endoplasmic reticulum membrane] SLIME rxn, no gene assigned. pseudo-reaction part of the SLIMEr formalism (PR #112); units in mg/gDWh
- phosphatidyl-L-serine (1-18:0, 2-18:1) [endoplasmic reticulum membrane] -> 0.790072 phosphatidyl-L-serine backbone [endoplasmic reticulum membrane] + 0.284483 C18:0 chain [cytoplasm] + 0.282467 C18:1 chain [cytoplasm]. phosphatidyl-L-serine (1-18:0, 2-18:1) [endoplasmic reticulum membrane] SLIME rxn, no gene assigned. pseudo-reaction part of the SLIMEr formalism (PR #112); units in mg/gDWh
- phosphatidyl-L-serine (1-18:1, 2-18:1) [endoplasmic reticulum membrane] -> 0.788056 phosphatidyl-L-serine backbone [endoplasmic reticulum membrane] + 0.564934 C18:1 chain [cytoplasm]. phosphatidyl-L-serine (1-18:1, 2-18:1) [endoplasmic reticulum membrane] SLIME rxn, no gene assigned. pseudo-reaction part of the SLIMEr formalism (PR #112); units in mg/gDWh
- phosphatidylcholine (1-16:0, 2-16:1) [endoplasmic reticulum membrane] -> 0.732035 phosphatidylcholine backbone [endoplasmic reticulum membrane] + 0.256429 C16:0 chain [cytoplasm] + 0.254413 C16:1 chain [cytoplasm]. phosphatidylcholine (1-16:0, 2-16:1) [endoplasmic reticulum membrane] SLIME rxn, no gene assigned. pseudo-reaction part of the SLIMEr formalism (PR #112); units in mg/gDWh
- phosphatidylcholine (1-16:1, 2-16:1) [endoplasmic reticulum membrane] -> 0.730019 phosphatidylcholine backbone [endoplasmic reticulum membrane] + 0.508826 C16:1 chain [cytoplasm]. phosphatidylcholine (1-16:1, 2-16:1) [endoplasmic reticulum membrane] SLIME rxn, no gene assigned. pseudo-reaction part of the SLIMEr formalism (PR #112); units in mg/gDWh
- phosphatidylcholine (1-18:0, 2-16:1) [endoplasmic reticulum membrane] -> 0.744089 phosphatidylcholine backbone [endoplasmic reticulum membrane] + 0.254413 C16:1 chain [cytoplasm] + 0.284483 C18:0 chain [cytoplasm]. phosphatidylcholine (1-18:0, 2-16:1) [endoplasmic reticulum membrane] SLIME rxn, no gene assigned. pseudo-reaction part of the SLIMEr formalism (PR #112); units in mg/gDWh
- phosphatidylcholine (1-18:1, 2-16:1) [endoplasmic reticulum membrane] -> 0.742074 phosphatidylcholine backbone [endoplasmic reticulum membrane] + 0.254413 C16:1 chain [cytoplasm] + 0.282467 C18:1 chain [cytoplasm]. phosphatidylcholine (1-18:1, 2-16:1) [endoplasmic reticulum membrane] SLIME rxn, no gene assigned. pseudo-reaction part of the SLIMEr formalism (PR #112); units in mg/gDWh
- phosphatidylcholine (1-16:0, 2-18:1) [endoplasmic reticulum membrane] -> 0.760089 phosphatidylcholine backbone [endoplasmic reticulum membrane] + 0.256429 C16:0 chain [cytoplasm] + 0.282467 C18:1 chain [cytoplasm]. phosphatidylcholine (1-16:0, 2-18:1) [endoplasmic reticulum membrane] SLIME rxn, no gene assigned. pseudo-reaction part of the SLIMEr formalism (PR #112); units in mg/gDWh
- phosphatidylcholine (1-16:1, 2-18:1) [endoplasmic reticulum membrane] -> 0.758073 phosphatidylcholine backbone [endoplasmic reticulum membrane] + 0.254413 C16:1 chain [cytoplasm] + 0.282467 C18:1 chain [cytoplasm]. phosphatidylcholine (1-16:1, 2-18:1) [endoplasmic reticulum membrane] SLIME rxn, no gene assigned. pseudo-reaction part of the SLIMEr formalism (PR #112); units in mg/gDWh
- phosphatidylcholine (1-18:0, 2-18:1) [endoplasmic reticulum membrane] -> 0.772143 phosphatidylcholine backbone [endoplasmic reticulum membrane] + 0.284483 C18:0 chain [cytoplasm] + 0.282467 C18:1 chain [cytoplasm]. phosphatidylcholine (1-18:0, 2-18:1) [endoplasmic reticulum membrane] SLIME rxn, no gene assigned. pseudo-reaction part of the SLIMEr formalism (PR #112); units in mg/gDWh
- phosphatidylcholine (1-18:1, 2-18:1) [endoplasmic reticulum membrane] -> 0.770127 phosphatidylcholine backbone [endoplasmic reticulum membrane] + 0.564934 C18:1 chain [cytoplasm]. phosphatidylcholine (1-18:1, 2-18:1) [endoplasmic reticulum membrane] SLIME rxn, no gene assigned. pseudo-reaction part of the SLIMEr formalism (PR #112); units in mg/gDWh
- phosphatidylethanolamine (1-16:0, 2-16:1) [endoplasmic reticulum membrane] -> 0.689954 phosphatidylethanolamine backbone [endoplasmic reticulum membrane] + 0.256429 C16:0 chain [cytoplasm] + 0.254413 C16:1 chain [cytoplasm]. phosphatidylethanolamine (1-16:0, 2-16:1) [endoplasmic reticulum membrane] SLIME rxn, no gene assigned. pseudo-reaction part of the SLIMEr formalism (PR #112); units in mg/gDWh
- phosphatidylethanolamine (1-16:1, 2-16:1) [endoplasmic reticulum membrane] -> 0.687939 phosphatidylethanolamine backbone [endoplasmic reticulum membrane] + 0.508826 C16:1 chain [cytoplasm]. phosphatidylethanolamine (1-16:1, 2-16:1) [endoplasmic reticulum membrane] SLIME rxn, no gene assigned. pseudo-reaction part of the SLIMEr formalism (PR #112); units in mg/gDWh
- phosphatidylethanolamine (1-18:0, 2-16:1) [endoplasmic reticulum membrane] -> 0.718008 phosphatidylethanolamine backbone [endoplasmic reticulum membrane] + 0.254413 C16:1 chain [cytoplasm] + 0.284483 C18:0 chain [cytoplasm]. phosphatidylethanolamine (1-18:0, 2-16:1) [endoplasmic reticulum membrane] SLIME rxn, no gene assigned. pseudo-reaction part of the SLIMEr formalism (PR #112); units in mg/gDWh
- phosphatidylethanolamine (1-18:1, 2-16:1) [endoplasmic reticulum membrane] -> 0.715992 phosphatidylethanolamine backbone [endoplasmic reticulum membrane] + 0.254413 C16:1 chain [cytoplasm] + 0.282467 C18:1 chain [cytoplasm]. phosphatidylethanolamine (1-18:1, 2-16:1) [endoplasmic reticulum membrane] SLIME rxn, no gene assigned. pseudo-reaction part of the SLIMEr formalism (PR #112); units in mg/gDWh
- phosphatidylethanolamine (1-16:0, 2-18:1) [endoplasmic reticulum membrane] -> 0.718008 phosphatidylethanolamine backbone [endoplasmic reticulum membrane] + 0.256429 C16:0 chain [cytoplasm] + 0.282467 C18:1 chain [cytoplasm]. phosphatidylethanolamine (1-16:0, 2-18:1) [endoplasmic reticulum membrane] SLIME rxn, no gene assigned. pseudo-reaction part of the SLIMEr formalism (PR #112); units in mg/gDWh
- phosphatidylethanolamine (1-16:1, 2-18:1) [endoplasmic reticulum membrane] -> 0.715992 phosphatidylethanolamine backbone [endoplasmic reticulum membrane] + 0.254413 C16:1 chain [cytoplasm] + 0.282467 C18:1 chain [cytoplasm]. phosphatidylethanolamine (1-16:1, 2-18:1) [endoplasmic reticulum membrane] SLIME rxn, no gene assigned. pseudo-reaction part of the SLIMEr formalism (PR #112); units in mg/gDWh
- phosphatidylethanolamine (1-18:0, 2-18:1) [endoplasmic reticulum membrane] -> 0.746062 phosphatidylethanolamine backbone [endoplasmic reticulum membrane] + 0.284483 C18:0 chain [cytoplasm] + 0.282467 C18:1 chain [cytoplasm]. phosphatidylethanolamine (1-18:0, 2-18:1) [endoplasmic reticulum membrane] SLIME rxn, no gene assigned. pseudo-reaction part of the SLIMEr formalism (PR #112); units in mg/gDWh
- phosphatidylethanolamine (1-18:1, 2-18:1) [endoplasmic reticulum membrane] -> 0.744046 phosphatidylethanolamine backbone [endoplasmic reticulum membrane] + 0.564934 C18:1 chain [cytoplasm]. phosphatidylethanolamine (1-18:1, 2-18:1) [endoplasmic reticulum membrane] SLIME rxn, no gene assigned. pseudo-reaction part of the SLIMEr formalism (PR #112); units in mg/gDWh
- triglyceride (1-16:0, 2-16:1, 3-16:0) [endoplasmic reticulum membrane] -> 0.80532 triglyceride backbone [endoplasmic reticulum membrane] + 0.512858 C16:0 chain [cytoplasm] + 0.254413 C16:1 chain [cytoplasm]. triglyceride (1-16:0, 2-16:1, 3-16:0) [endoplasmic reticulum membrane] SLIME rxn, no gene assigned. pseudo-reaction part of the SLIMEr formalism (PR #112); units in mg/gDWh
- triglyceride (1-16:0, 2-18:1, 3-16:0) [endoplasmic reticulum membrane] -> 0.833373 triglyceride backbone [endoplasmic reticulum membrane] + 0.512858 C16:0 chain [cytoplasm] + 0.282467 C18:1 chain [cytoplasm]. triglyceride (1-16:0, 2-18:1, 3-16:0) [endoplasmic reticulum membrane] SLIME rxn, no gene assigned. pseudo-reaction part of the SLIMEr formalism (PR #112); units in mg/gDWh
- triglyceride (1-16:1, 2-16:1, 3-16:0) [endoplasmic reticulum membrane] -> 0.803304 triglyceride backbone [endoplasmic reticulum membrane] + 0.256429 C16:0 chain [cytoplasm] + 0.508826 C16:1 chain [cytoplasm]. triglyceride (1-16:1, 2-16:1, 3-16:0) [endoplasmic reticulum membrane] SLIME rxn, no gene assigned. pseudo-reaction part of the SLIMEr formalism (PR #112); units in mg/gDWh
- triglyceride (1-16:1, 2-18:1, 3-16:0) [endoplasmic reticulum membrane] -> 0.831358 triglyceride backbone [endoplasmic reticulum membrane] + 0.256429 C16:0 chain [cytoplasm] + 0.254413 C16:1 chain [cytoplasm] + 0.282467 C18:1 chain [cytoplasm]. triglyceride (1-16:1, 2-18:1, 3-16:0) [endoplasmic reticulum membrane] SLIME rxn, no gene assigned. pseudo-reaction part of the SLIMEr formalism (PR #112); units in mg/gDWh
- triglyceride (1-18:0, 2-16:1, 3-16:0) [endoplasmic reticulum membrane] -> 0.833373 triglyceride backbone [endoplasmic reticulum membrane] + 0.256429 C16:0 chain [cytoplasm] + 0.254413 C16:1 chain [cytoplasm] + 0.284483 C18:0 chain [cytoplasm]. triglyceride (1-18:0, 2-16:1, 3-16:0) [endoplasmic reticulum membrane] SLIME rxn, no gene assigned. pseudo-reaction part of the SLIMEr formalism (PR #112); units in mg/gDWh
- triglyceride (1-18:0, 2-18:1, 3-16:0) [endoplasmic reticulum membrane] -> 0.861427 triglyceride backbone [endoplasmic reticulum membrane] + 0.256429 C16:0 chain [cytoplasm] + 0.284483 C18:0 chain [cytoplasm] + 0.282467 C18:1 chain [cytoplasm]. triglyceride (1-18:0, 2-18:1, 3-16:0) [endoplasmic reticulum membrane] SLIME rxn, no gene assigned. pseudo-reaction part of the SLIMEr formalism (PR #112); units in mg/gDWh
- triglyceride (1-18:1, 2-16:1, 3-16:0) [endoplasmic reticulum membrane] -> 0.831358 triglyceride backbone [endoplasmic reticulum membrane] + 0.256429 C16:0 chain [cytoplasm] + 0.254413 C16:1 chain [cytoplasm] + 0.282467 C18:1 chain [cytoplasm]. triglyceride (1-18:1, 2-16:1, 3-16:0) [endoplasmic reticulum membrane] SLIME rxn, no gene assigned. pseudo-reaction part of the SLIMEr formalism (PR #112); units in mg/gDWh
- triglyceride (1-18:1, 2-18:1, 3-16:0) [endoplasmic reticulum membrane] -> 0.859411 triglyceride backbone [endoplasmic reticulum membrane] + 0.256429 C16:0 chain [cytoplasm] + 0.564934 C18:1 chain [cytoplasm]. triglyceride (1-18:1, 2-18:1, 3-16:0) [endoplasmic reticulum membrane] SLIME rxn, no gene assigned. pseudo-reaction part of the SLIMEr formalism (PR #112); units in mg/gDWh
- triglyceride (1-16:0, 2-16:1, 3-16:1) [endoplasmic reticulum membrane] -> 0.803304 triglyceride backbone [endoplasmic reticulum membrane] + 0.256429 C16:0 chain [cytoplasm] + 0.508826 C16:1 chain [cytoplasm]. triglyceride (1-16:0, 2-16:1, 3-16:1) [endoplasmic reticulum membrane] SLIME rxn, no gene assigned. pseudo-reaction part of the SLIMEr formalism (PR #112); units in mg/gDWh
- triglyceride (1-16:0, 2-18:1, 3-16:1) [endoplasmic reticulum membrane] -> 0.831358 triglyceride backbone [endoplasmic reticulum membrane] + 0.256429 C16:0 chain [cytoplasm] + 0.254413 C16:1 chain [cytoplasm] + 0.282467 C18:1 chain [cytoplasm]. triglyceride (1-16:0, 2-18:1, 3-16:1) [endoplasmic reticulum membrane] SLIME rxn, no gene assigned. pseudo-reaction part of the SLIMEr formalism (PR #112); units in mg/gDWh
- triglyceride (1-16:1, 2-16:1, 3-16:1) [endoplasmic reticulum membrane] -> 0.801288 triglyceride backbone [endoplasmic reticulum membrane] + 0.763239 C16:1 chain [cytoplasm]. triglyceride (1-16:1, 2-16:1, 3-16:1) [endoplasmic reticulum membrane] SLIME rxn, no gene assigned. pseudo-reaction part of the SLIMEr formalism (PR #112); units in mg/gDWh
- triglyceride (1-16:1, 2-18:1, 3-16:1) [endoplasmic reticulum membrane] -> 0.829342 triglyceride backbone [endoplasmic reticulum membrane] + 0.508826 C16:1 chain [cytoplasm] + 0.282467 C18:1 chain [cytoplasm]. triglyceride (1-16:1, 2-18:1, 3-16:1) [endoplasmic reticulum membrane] SLIME rxn, no gene assigned. pseudo-reaction part of the SLIMEr formalism (PR #112); units in mg/gDWh
- triglyceride (1-18:0, 2-16:1, 3-16:1) [endoplasmic reticulum membrane] -> 0.831358 triglyceride backbone [endoplasmic reticulum membrane] + 0.508826 C16:1 chain [cytoplasm] + 0.284483 C18:0 chain [cytoplasm]. triglyceride (1-18:0, 2-16:1, 3-16:1) [endoplasmic reticulum membrane] SLIME rxn, no gene assigned. pseudo-reaction part of the SLIMEr formalism (PR #112); units in mg/gDWh
- triglyceride (1-18:0, 2-18:1, 3-16:1) [endoplasmic reticulum membrane] -> 0.859411 triglyceride backbone [endoplasmic reticulum membrane] + 0.254413 C16:1 chain [cytoplasm] + 0.284483 C18:0 chain [cytoplasm] + 0.282467 C18:1 chain [cytoplasm]. triglyceride (1-18:0, 2-18:1, 3-16:1) [endoplasmic reticulum membrane] SLIME rxn, no gene assigned. pseudo-reaction part of the SLIMEr formalism (PR #112); units in mg/gDWh
- triglyceride (1-18:1, 2-16:1, 3-16:1) [endoplasmic reticulum membrane] -> 0.829342 triglyceride backbone [endoplasmic reticulum membrane] + 0.508826 C16:1 chain [cytoplasm] + 0.282467 C18:1 chain [cytoplasm]. triglyceride (1-18:1, 2-16:1, 3-16:1) [endoplasmic reticulum membrane] SLIME rxn, no gene assigned. pseudo-reaction part of the SLIMEr formalism (PR #112); units in mg/gDWh
- triglyceride (1-18:1, 2-18:1, 3-16:1) [endoplasmic reticulum membrane] -> 0.857395 triglyceride backbone [endoplasmic reticulum membrane] + 0.254413 C16:1 chain [cytoplasm] + 0.564934 C18:1 chain [cytoplasm]. triglyceride (1-18:1, 2-18:1, 3-16:1) [endoplasmic reticulum membrane] SLIME rxn, no gene assigned. pseudo-reaction part of the SLIMEr formalism (PR #112); units in mg/gDWh
- triglyceride (1-16:0, 2-16:1, 3-18:0) [endoplasmic reticulum membrane] -> 0.833373 triglyceride backbone [endoplasmic reticulum membrane] + 0.256429 C16:0 chain [cytoplasm] + 0.254413 C16:1 chain [cytoplasm] + 0.284483 C18:0 chain [cytoplasm]. triglyceride (1-16:0, 2-16:1, 3-18:0) [endoplasmic reticulum membrane] SLIME rxn, no gene assigned. pseudo-reaction part of the SLIMEr formalism (PR #112); units in mg/gDWh
- triglyceride (1-16:0, 2-18:1, 3-18:0) [endoplasmic reticulum membrane] -> 0.861427 triglyceride backbone [endoplasmic reticulum membrane] + 0.256429 C16:0 chain [cytoplasm] + 0.284483 C18:0 chain [cytoplasm] + 0.282467 C18:1 chain [cytoplasm]. triglyceride (1-16:0, 2-18:1, 3-18:0) [endoplasmic reticulum membrane] SLIME rxn, no gene assigned. pseudo-reaction part of the SLIMEr formalism (PR #112); units in mg/gDWh
- triglyceride (1-16:1, 2-16:1, 3-18:0) [endoplasmic reticulum membrane] -> 0.831358 triglyceride backbone [endoplasmic reticulum membrane] + 0.508826 C16:1 chain [cytoplasm] + 0.284483 C18:0 chain [cytoplasm]. triglyceride (1-16:1, 2-16:1, 3-18:0) [endoplasmic reticulum membrane] SLIME rxn, no gene assigned. pseudo-reaction part of the SLIMEr formalism (PR #112); units in mg/gDWh
- triglyceride (1-16:1, 2-18:1, 3-18:0) [endoplasmic reticulum membrane] -> 0.859411 triglyceride backbone [endoplasmic reticulum membrane] + 0.254413 C16:1 chain [cytoplasm] + 0.284483 C18:0 chain [cytoplasm] + 0.282467 C18:1 chain [cytoplasm]. triglyceride (1-16:1, 2-18:1, 3-18:0) [endoplasmic reticulum membrane] SLIME rxn, no gene assigned. pseudo-reaction part of the SLIMEr formalism (PR #112); units in mg/gDWh
- triglyceride (1-18:0, 2-16:1, 3-18:0) [endoplasmic reticulum membrane] -> 0.861427 triglyceride backbone [endoplasmic reticulum membrane] + 0.254413 C16:1 chain [cytoplasm] + 0.568965 C18:0 chain [cytoplasm]. triglyceride (1-18:0, 2-16:1, 3-18:0) [endoplasmic reticulum membrane] SLIME rxn, no gene assigned. pseudo-reaction part of the SLIMEr formalism (PR #112); units in mg/gDWh
- triglyceride (1-18:0, 2-18:1, 3-18:0) [endoplasmic reticulum membrane] -> 0.889481 triglyceride backbone [endoplasmic reticulum membrane] + 0.568965 C18:0 chain [cytoplasm] + 0.282467 C18:1 chain [cytoplasm]. triglyceride (1-18:0, 2-18:1, 3-18:0) [endoplasmic reticulum membrane] SLIME rxn, no gene assigned. pseudo-reaction part of the SLIMEr formalism (PR #112); units in mg/gDWh
- triglyceride (1-18:1, 2-16:1, 3-18:0) [endoplasmic reticulum membrane] -> 0.859411 triglyceride backbone [endoplasmic reticulum membrane] + 0.254413 C16:1 chain [cytoplasm] + 0.284483 C18:0 chain [cytoplasm] + 0.282467 C18:1 chain [cytoplasm]. triglyceride (1-18:1, 2-16:1, 3-18:0) [endoplasmic reticulum membrane] SLIME rxn, no gene assigned. pseudo-reaction part of the SLIMEr formalism (PR #112); units in mg/gDWh
- triglyceride (1-18:1, 2-18:1, 3-18:0) [endoplasmic reticulum membrane] -> 0.887465 triglyceride backbone [endoplasmic reticulum membrane] + 0.284483 C18:0 chain [cytoplasm] + 0.564934 C18:1 chain [cytoplasm]. triglyceride (1-18:1, 2-18:1, 3-18:0) [endoplasmic reticulum membrane] SLIME rxn, no gene assigned. pseudo-reaction part of the SLIMEr formalism (PR #112); units in mg/gDWh
- triglyceride (1-16:0, 2-16:1, 3-18:1) [endoplasmic reticulum membrane] -> 0.831358 triglyceride backbone [endoplasmic reticulum membrane] + 0.256429 C16:0 chain [cytoplasm] + 0.254413 C16:1 chain [cytoplasm] + 0.282467 C18:1 chain [cytoplasm]. triglyceride (1-16:0, 2-16:1, 3-18:1) [endoplasmic reticulum membrane] SLIME rxn, no gene assigned. pseudo-reaction part of the SLIMEr formalism (PR #112); units in mg/gDWh

Subsystem: SLIME reaction